Metabolic pathways - Stakelama tenebrarum (part 1 of 8)
KEGG pathway spzr01100
Organism: Stakelama tenebrarum (Prokaryotes > Bacteria > Alphaproteobacteria > Stakelama)
The steps and any description are KEGG's general ones. This genome's genes are matched to them by orthology.
Class: Pathway map

[Fatty acid biosynthesis, elongation (module M00083, complete in this genome)]
1) Acetyl-[acyl-carrier protein] + Malonyl-[acyl-carrier protein] <=> Acetoacetyl-[acp]. Acetyl-[acyl-carrier protein] + Malonyl-[acyl-carrier protein] <=> Acetoacetyl-[acp] + CO2 + Acyl-carrier protein (R04355, EC 2.3.1.179). Catalysed by 3-oxoacyl-[acyl-carrier-protein] synthase II: fabF (G5C33_11660).
2) Acetoacetyl-[acp] <=> (3R)-3-Hydroxybutanoyl-[acyl-carrier protein]. (3R)-3-Hydroxybutanoyl-[acyl-carrier protein] + NADP+ <=> Acetoacetyl-[acp] + NADPH + H+ (R04533, EC 1.1.1.100). Catalysed by 3-oxoacyl-[acyl-carrier protein] reductase: fabG (G5C33_11680), G5C33_13270, G5C33_18030.
3) (3R)-3-Hydroxybutanoyl-[acyl-carrier protein] <=> But-2-enoyl-[acyl-carrier protein]. (3R)-3-Hydroxybutanoyl-[acyl-carrier protein] <=> But-2-enoyl-[acyl-carrier protein] + H2O (R04428, EC 4.2.1.59). Catalysed by 3-hydroxyacyl-[acyl-carrier-protein] dehydratase: fabZ (G5C33_11200).
4) But-2-enoyl-[acyl-carrier protein] <=> Butyryl-[acp]. Butyryl-[acp] + NAD+ <=> But-2-enoyl-[acyl-carrier protein] + NADH + H+ (R04429, EC 1.3.1.9). Catalysed by enoyl-[acyl-carrier protein] reductase I: fabI (G5C33_03305); enoyl-[acyl-carrier protein] reductase II: G5C33_00780. Alternatively: Butyryl-[acp] + NADP+ <=> But-2-enoyl-[acyl-carrier protein] + NADPH + H+ (R04430, EC 1.3.1.10). Catalysed by enoyl-[acyl-carrier protein] reductase I: fabI.
5) Butyryl-[acp] + Malonyl-[acyl-carrier protein] <=> 3-Oxohexanoyl-[acp]. Butyryl-[acp] + Malonyl-[acyl-carrier protein] <=> 3-Oxohexanoyl-[acp] + CO2 + Acyl-carrier protein (R04952, EC 2.3.1.179). Catalysed by 3-oxoacyl-[acyl-carrier-protein] synthase II: fabF.
6) 3-Oxohexanoyl-[acp] <=> (3R)-3-Hydroxyhexanoyl-[acyl-carrier protein]. (3R)-3-Hydroxyhexanoyl-[acyl-carrier protein] + NADP+ <=> 3-Oxohexanoyl-[acp] + NADPH + H+ (R04953, EC 1.1.1.100). Catalysed by 3-oxoacyl-[acyl-carrier protein] reductase: fabG, G5C33_13270, G5C33_18030.
7) (3R)-3-Hydroxyhexanoyl-[acyl-carrier protein] <=> trans-Hex-2-enoyl-[acp]. (3R)-3-Hydroxyhexanoyl-[acyl-carrier protein] <=> trans-Hex-2-enoyl-[acp] + H2O (R04954, EC 4.2.1.59). Catalysed by 3-hydroxyacyl-[acyl-carrier-protein] dehydratase: fabZ.
8) trans-Hex-2-enoyl-[acp] <=> Hexanoyl-[acp]. Hexanoyl-[acp] + NAD+ <=> trans-Hex-2-enoyl-[acp] + NADH + H+ (R04955, EC 1.3.1.9). Catalysed by enoyl-[acyl-carrier protein] reductase I: fabI; enoyl-[acyl-carrier protein] reductase II: G5C33_00780. Alternatively: Hexanoyl-[acp] + NADP+ <=> trans-Hex-2-enoyl-[acp] + NADPH + H+ (R04956, EC 1.3.1.10). Catalysed by enoyl-[acyl-carrier protein] reductase I: fabI.
9) Hexanoyl-[acp] + Malonyl-[acyl-carrier protein] <=> 3-Oxooctanoyl-[acp]. Hexanoyl-[acp] + Malonyl-[acyl-carrier protein] <=> 3-Oxooctanoyl-[acp] + CO2 + Acyl-carrier protein (R04957, EC 2.3.1.179). Catalysed by 3-oxoacyl-[acyl-carrier-protein] synthase II: fabF.
10) 3-Oxooctanoyl-[acp] <=> (3R)-3-Hydroxyoctanoyl-[acyl-carrier protein]. (3R)-3-Hydroxyoctanoyl-[acyl-carrier protein] + NADP+ <=> 3-Oxooctanoyl-[acp] + NADPH + H+ (R04536, EC 1.1.1.100). Catalysed by 3-oxoacyl-[acyl-carrier protein] reductase: fabG, G5C33_13270, G5C33_18030.
11) (3R)-3-Hydroxyoctanoyl-[acyl-carrier protein] <=> trans-Oct-2-enoyl-[acp]. (3R)-3-Hydroxyoctanoyl-[acyl-carrier protein] <=> trans-Oct-2-enoyl-[acp] + H2O (R04537, EC 4.2.1.59). Catalysed by 3-hydroxyacyl-[acyl-carrier-protein] dehydratase: fabZ.
12) trans-Oct-2-enoyl-[acp] <=> Octanoyl-[acp]. Octanoyl-[acp] + NAD+ <=> trans-Oct-2-enoyl-[acp] + NADH + H+ (R04958, EC 1.3.1.9). Catalysed by enoyl-[acyl-carrier protein] reductase I: fabI; enoyl-[acyl-carrier protein] reductase II: G5C33_00780. Alternatively: Octanoyl-[acp] + NADP+ <=> trans-Oct-2-enoyl-[acp] + NADPH + H+ (R04959, EC 1.3.1.10). Catalysed by enoyl-[acyl-carrier protein] reductase I: fabI.
13) Octanoyl-[acp] + Malonyl-[acyl-carrier protein] <=> 3-Oxodecanoyl-[acp]. Octanoyl-[acp] + Malonyl-[acyl-carrier protein] <=> 3-Oxodecanoyl-[acp] + CO2 + Acyl-carrier protein (R04960, EC 2.3.1.179). Catalysed by 3-oxoacyl-[acyl-carrier-protein] synthase II: fabF.
14) 3-Oxodecanoyl-[acp] <=> (3R)-3-Hydroxydecanoyl-[acyl-carrier protein]. (3R)-3-Hydroxydecanoyl-[acyl-carrier protein] + NADP+ <=> 3-Oxodecanoyl-[acp] + NADPH (R04534, EC 1.1.1.100). Catalysed by 3-oxoacyl-[acyl-carrier protein] reductase: fabG, G5C33_13270, G5C33_18030.
15) (3R)-3-Hydroxydecanoyl-[acyl-carrier protein] <=> trans-Dec-2-enoyl-[acp]. (3R)-3-Hydroxydecanoyl-[acyl-carrier protein] <=> trans-Dec-2-enoyl-[acp] + H2O (R04535, EC 4.2.1.59). Catalysed by 3-hydroxyacyl-[acyl-carrier-protein] dehydratase: fabZ.
16) trans-Dec-2-enoyl-[acp] <=> Decanoyl-[acp]. Decanoyl-[acp] + NAD+ <=> trans-Dec-2-enoyl-[acp] + NADH + H+ (R04961, EC 1.3.1.9). Catalysed by enoyl-[acyl-carrier protein] reductase I: fabI; enoyl-[acyl-carrier protein] reductase II: G5C33_00780. Alternatively: Decanoyl-[acp] + NADP+ <=> trans-Dec-2-enoyl-[acp] + NADPH + H+ (R04962, EC 1.3.1.10). Catalysed by enoyl-[acyl-carrier protein] reductase I: fabI.
17) Decanoyl-[acp] + Malonyl-[acyl-carrier protein] <=> 3-Oxododecanoyl-[acp]. Decanoyl-[acp] + Malonyl-[acyl-carrier protein] <=> 3-Oxododecanoyl-[acp] + CO2 + Acyl-carrier protein (R04963, EC 2.3.1.179). Catalysed by 3-oxoacyl-[acyl-carrier-protein] synthase II: fabF.
18) 3-Oxododecanoyl-[acp] <=> (3R)-3-Hydroxydodecanoyl-[acyl-carrier protein]. (3R)-3-Hydroxydodecanoyl-[acyl-carrier protein] + NADP+ <=> 3-Oxododecanoyl-[acp] + NADPH + H+ (R04964, EC 1.1.1.100). Catalysed by 3-oxoacyl-[acyl-carrier protein] reductase: fabG, G5C33_13270, G5C33_18030.
19) (3R)-3-Hydroxydodecanoyl-[acyl-carrier protein] <=> trans-Dodec-2-enoyl-[acp]. (3R)-3-Hydroxydodecanoyl-[acyl-carrier protein] <=> trans-Dodec-2-enoyl-[acp] + H2O (R04965, EC 4.2.1.59). Catalysed by 3-hydroxyacyl-[acyl-carrier-protein] dehydratase: fabZ.
20) trans-Dodec-2-enoyl-[acp] <=> Dodecanoyl-[acyl-carrier protein]. Dodecanoyl-[acyl-carrier protein] + NAD+ <=> trans-Dodec-2-enoyl-[acp] + NADH + H+ (R04724, EC 1.3.1.9). Catalysed by enoyl-[acyl-carrier protein] reductase I: fabI; enoyl-[acyl-carrier protein] reductase II: G5C33_00780. Alternatively: Dodecanoyl-[acyl-carrier protein] + NADP+ <=> trans-Dodec-2-enoyl-[acp] + NADPH + H+ (R04725, EC 1.3.1.10). Catalysed by enoyl-[acyl-carrier protein] reductase I: fabI.
21) Dodecanoyl-[acyl-carrier protein] + Malonyl-[acyl-carrier protein] <=> 3-Oxotetradecanoyl-[acp]. Dodecanoyl-[acyl-carrier protein] + Malonyl-[acyl-carrier protein] <=> 3-Oxotetradecanoyl-[acp] + CO2 + Acyl-carrier protein (R04726, EC 2.3.1.179). Catalysed by 3-oxoacyl-[acyl-carrier-protein] synthase II: fabF.
22) 3-Oxotetradecanoyl-[acp] <=> (3R)-3-Hydroxytetradecanoyl-[acyl-carrier protein]. (3R)-3-Hydroxytetradecanoyl-[acyl-carrier protein] + NADP+ <=> 3-Oxotetradecanoyl-[acp] + NADPH + H+ (R04566, EC 1.1.1.100). Catalysed by 3-oxoacyl-[acyl-carrier protein] reductase: fabG, G5C33_13270, G5C33_18030.
23) (3R)-3-Hydroxytetradecanoyl-[acyl-carrier protein] <=> trans-Tetradec-2-enoyl-[acp]. (3R)-3-Hydroxytetradecanoyl-[acyl-carrier protein] <=> trans-Tetradec-2-enoyl-[acp] + H2O (R04568, EC 4.2.1.59). Catalysed by 3-hydroxyacyl-[acyl-carrier-protein] dehydratase: fabZ.
24) trans-Tetradec-2-enoyl-[acp] <=> Tetradecanoyl-[acp]. Tetradecanoyl-[acp] + NAD+ <=> trans-Tetradec-2-enoyl-[acp] + NADH + H+ (R04966, EC 1.3.1.9). Catalysed by enoyl-[acyl-carrier protein] reductase I: fabI; enoyl-[acyl-carrier protein] reductase II: G5C33_00780. Alternatively: Tetradecanoyl-[acp] + NADP+ <=> trans-Tetradec-2-enoyl-[acp] + NADPH + H+ (R04967, EC 1.3.1.10). Catalysed by enoyl-[acyl-carrier protein] reductase I: fabI.
25) Tetradecanoyl-[acp] + Malonyl-[acyl-carrier protein] <=> 3-Oxohexadecanoyl-[acp]. Tetradecanoyl-[acp] + Malonyl-[acyl-carrier protein] <=> 3-Oxohexadecanoyl-[acp] + CO2 + Acyl-carrier protein (R04968, EC 2.3.1.179). Catalysed by 3-oxoacyl-[acyl-carrier-protein] synthase II: fabF.
26) 3-Oxohexadecanoyl-[acp] <=> (3R)-3-Hydroxypalmitoyl-[acyl-carrier protein]. (3R)-3-Hydroxypalmitoyl-[acyl-carrier protein] + NADP+ <=> 3-Oxohexadecanoyl-[acp] + NADPH + H+ (R04543, EC 1.1.1.100). Catalysed by 3-oxoacyl-[acyl-carrier protein] reductase: fabG, G5C33_13270, G5C33_18030.
27) (3R)-3-Hydroxypalmitoyl-[acyl-carrier protein] <=> trans-Hexadec-2-enoyl-[acp]. (3R)-3-Hydroxypalmitoyl-[acyl-carrier protein] <=> trans-Hexadec-2-enoyl-[acp] + H2O (R04544, EC 4.2.1.59). Catalysed by 3-hydroxyacyl-[acyl-carrier-protein] dehydratase: fabZ.
28) trans-Hexadec-2-enoyl-[acp] <=> Hexadecanoyl-[acp]. Hexadecanoyl-[acp] + NAD+ <=> trans-Hexadec-2-enoyl-[acp] + NADH + H+ (R04969, EC 1.3.1.9). Catalysed by enoyl-[acyl-carrier protein] reductase I: fabI; enoyl-[acyl-carrier protein] reductase II: G5C33_00780. Alternatively: Hexadecanoyl-[acp] + NADP+ <=> trans-Hexadec-2-enoyl-[acp] + NADPH + H+ (R04970, EC 1.3.1.10). Catalysed by enoyl-[acyl-carrier protein] reductase I: fabI.

[beta-Oxidation (module M00087, complete in this genome)]
1) Palmitoyl-CoA <=> trans-Hexadec-2-enoyl-CoA. Palmitoyl-CoA + FAD <=> trans-Hexadec-2-enoyl-CoA + FADH2 (R01279, EC 1.3.8.7, 1.3.99.-). Catalysed by acyl-CoA dehydrogenase: G5C33_12665, G5C33_14115, G5C33_15540, G5C33_15560; acyl-CoA dehydrogenase: G5C33_10570.
2) trans-Hexadec-2-enoyl-CoA <=> (S)-3-Hydroxyhexadecanoyl-CoA. (S)-3-Hydroxyhexadecanoyl-CoA <=> trans-Hexadec-2-enoyl-CoA + H2O (R04738, EC 4.2.1.17). Catalysed by enoyl-CoA hydratase: G5C33_16980; 3-hydroxyacyl-CoA dehydrogenase / enoyl-CoA hydratase / 3-hydroxybutyryl-CoA epimerase: G5C33_10560.
3) (S)-3-Hydroxyhexadecanoyl-CoA <=> 3-Oxopalmitoyl-CoA. (S)-3-Hydroxyhexadecanoyl-CoA + NAD+ <=> 3-Oxopalmitoyl-CoA + NADH + H+ (R04737, EC 1.1.1.35). Catalysed by 3-hydroxyacyl-CoA dehydrogenase / enoyl-CoA hydratase / 3-hydroxybutyryl-CoA epimerase: G5C33_10560; 3-hydroxyacyl-CoA dehydrogenase: G5C33_12625, G5C33_15565.
4) 3-Oxopalmitoyl-CoA <=> Tetradecanoyl-CoA + Acetyl-CoA. Tetradecanoyl-CoA + Acetyl-CoA <=> CoA + 3-Oxopalmitoyl-CoA (R03991, EC 2.3.1.16). Catalysed by acetyl-CoA acyltransferase: G5C33_13830, G5C33_15525, G5C33_17065.
5) Tetradecanoyl-CoA <=> trans-Tetradec-2-enoyl-CoA. Tetradecanoyl-CoA + FAD <=> trans-Tetradec-2-enoyl-CoA + FADH2 (R03990, EC 1.3.8.7, 1.3.99.-). Catalysed by acyl-CoA dehydrogenase: G5C33_12665, G5C33_14115, G5C33_15540, G5C33_15560; acyl-CoA dehydrogenase: G5C33_10570.
6) trans-Tetradec-2-enoyl-CoA <=> (S)-3-Hydroxytetradecanoyl-CoA. (S)-3-Hydroxytetradecanoyl-CoA <=> trans-Tetradec-2-enoyl-CoA + H2O (R04740, EC 4.2.1.17). Catalysed by enoyl-CoA hydratase: G5C33_16980; 3-hydroxyacyl-CoA dehydrogenase / enoyl-CoA hydratase / 3-hydroxybutyryl-CoA epimerase: G5C33_10560.
7) (S)-3-Hydroxytetradecanoyl-CoA <=> 3-Oxotetradecanoyl-CoA. (S)-3-Hydroxytetradecanoyl-CoA + NAD+ <=> 3-Oxotetradecanoyl-CoA + NADH (R04739, EC 1.1.1.35). Catalysed by 3-hydroxyacyl-CoA dehydrogenase / enoyl-CoA hydratase / 3-hydroxybutyryl-CoA epimerase: G5C33_10560; 3-hydroxyacyl-CoA dehydrogenase: G5C33_12625, G5C33_15565.
8) 3-Oxotetradecanoyl-CoA <=> Lauroyl-CoA + Acetyl-CoA. Lauroyl-CoA + Acetyl-CoA <=> CoA + 3-Oxotetradecanoyl-CoA (R03858, EC 2.3.1.16). Catalysed by acetyl-CoA acyltransferase: G5C33_13830, G5C33_15525, G5C33_17065.
9) Lauroyl-CoA <=> 2-trans-Dodecenoyl-CoA. Lauroyl-CoA + FAD <=> 2-trans-Dodecenoyl-CoA + FADH2 (R03857, EC 1.3.8.7, 1.3.99.-). Catalysed by acyl-CoA dehydrogenase: G5C33_12665, G5C33_14115, G5C33_15540, G5C33_15560; acyl-CoA dehydrogenase: G5C33_10570.
10) 2-trans-Dodecenoyl-CoA <=> (S)-3-Hydroxydodecanoyl-CoA. (S)-3-Hydroxydodecanoyl-CoA <=> 2-trans-Dodecenoyl-CoA + H2O (R04170, EC 4.2.1.17). Catalysed by enoyl-CoA hydratase: G5C33_16980; 3-hydroxyacyl-CoA dehydrogenase / enoyl-CoA hydratase / 3-hydroxybutyryl-CoA epimerase: G5C33_10560.
11) (S)-3-Hydroxydodecanoyl-CoA <=> 3-Oxododecanoyl-CoA. (S)-3-Hydroxydodecanoyl-CoA + NAD+ <=> 3-Oxododecanoyl-CoA + NADH + H+ (R04741, EC 1.1.1.35). Catalysed by 3-hydroxyacyl-CoA dehydrogenase / enoyl-CoA hydratase / 3-hydroxybutyryl-CoA epimerase: G5C33_10560; 3-hydroxyacyl-CoA dehydrogenase: G5C33_12625, G5C33_15565.
12) 3-Oxododecanoyl-CoA <=> Decanoyl-CoA + Acetyl-CoA. Decanoyl-CoA + Acetyl-CoA <=> CoA + 3-Oxododecanoyl-CoA (R04742, EC 2.3.1.16). Catalysed by acetyl-CoA acyltransferase: G5C33_13830, G5C33_15525, G5C33_17065.
13) Decanoyl-CoA <=> trans-Dec-2-enoyl-CoA. Decanoyl-CoA + FAD <=> trans-Dec-2-enoyl-CoA + FADH2 (R04754, EC 1.3.8.7, 1.3.99.-). Catalysed by acyl-CoA dehydrogenase: G5C33_12665, G5C33_14115, G5C33_15540, G5C33_15560; acyl-CoA dehydrogenase: G5C33_10570.
14) trans-Dec-2-enoyl-CoA <=> (S)-Hydroxydecanoyl-CoA. (S)-Hydroxydecanoyl-CoA <=> trans-Dec-2-enoyl-CoA + H2O (R04744, EC 4.2.1.17). Catalysed by enoyl-CoA hydratase: G5C33_16980; 3-hydroxyacyl-CoA dehydrogenase / enoyl-CoA hydratase / 3-hydroxybutyryl-CoA epimerase: G5C33_10560.
15) (S)-Hydroxydecanoyl-CoA <=> 3-Oxodecanoyl-CoA. (S)-Hydroxydecanoyl-CoA + NAD+ <=> 3-Oxodecanoyl-CoA + NADH + H+ (R04743, EC 1.1.1.35). Catalysed by 3-hydroxyacyl-CoA dehydrogenase: G5C33_12625, G5C33_15565.
16) 3-Oxodecanoyl-CoA <=> Octanoyl-CoA + Acetyl-CoA. Octanoyl-CoA + Acetyl-CoA <=> CoA + 3-Oxodecanoyl-CoA (R03778, EC 2.3.1.16). Catalysed by acetyl-CoA acyltransferase: G5C33_13830, G5C33_15525, G5C33_17065.
17) Octanoyl-CoA <=> trans-Oct-2-enoyl-CoA. Octanoyl-CoA + FAD <=> trans-Oct-2-enoyl-CoA + FADH2 (R03777, EC 1.3.8.7, 1.3.99.-). Catalysed by acyl-CoA dehydrogenase: G5C33_12665, G5C33_14115, G5C33_15540, G5C33_15560; acyl-CoA dehydrogenase: G5C33_10570.
18) trans-Oct-2-enoyl-CoA <=> (S)-3-Hydroxyoctanoyl-CoA. (S)-3-Hydroxyoctanoyl-CoA <=> trans-Oct-2-enoyl-CoA + H2O (R04746, EC 4.2.1.17). Catalysed by enoyl-CoA hydratase: G5C33_16980; 3-hydroxyacyl-CoA dehydrogenase / enoyl-CoA hydratase / 3-hydroxybutyryl-CoA epimerase: G5C33_10560.
19) (S)-3-Hydroxyoctanoyl-CoA <=> 3-Oxooctanoyl-CoA. (S)-3-Hydroxyoctanoyl-CoA + NAD+ <=> 3-Oxooctanoyl-CoA + NADH + H+ (R04745, EC 1.1.1.35). Catalysed by 3-hydroxyacyl-CoA dehydrogenase / enoyl-CoA hydratase / 3-hydroxybutyryl-CoA epimerase: G5C33_10560; 3-hydroxyacyl-CoA dehydrogenase: G5C33_12625, G5C33_15565.
20) 3-Oxooctanoyl-CoA <=> Hexanoyl-CoA + Acetyl-CoA. Hexanoyl-CoA + Acetyl-CoA <=> CoA + 3-Oxooctanoyl-CoA (R04747, EC 2.3.1.16). Catalysed by acetyl-CoA acyltransferase: G5C33_13830, G5C33_15525, G5C33_17065.
21) Hexanoyl-CoA <=> trans-Hex-2-enoyl-CoA. Hexanoyl-CoA + FAD <=> trans-Hex-2-enoyl-CoA + FADH2 (R04751, EC 1.3.8.7, 1.3.99.-). Catalysed by acyl-CoA dehydrogenase: G5C33_12665, G5C33_14115, G5C33_15540, G5C33_15560; acyl-CoA dehydrogenase: G5C33_10570.
22) trans-Hex-2-enoyl-CoA <=> (S)-Hydroxyhexanoyl-CoA. (S)-Hydroxyhexanoyl-CoA <=> trans-Hex-2-enoyl-CoA + H2O (R04749, EC 4.2.1.17). Catalysed by enoyl-CoA hydratase: G5C33_16980; 3-hydroxyacyl-CoA dehydrogenase / enoyl-CoA hydratase / 3-hydroxybutyryl-CoA epimerase: G5C33_10560.
23) (S)-Hydroxyhexanoyl-CoA <=> 3-Oxohexanoyl-CoA. (S)-Hydroxyhexanoyl-CoA + NAD+ <=> 3-Oxohexanoyl-CoA + NADH + H+ (R04748, EC 1.1.1.35). Catalysed by 3-hydroxyacyl-CoA dehydrogenase / enoyl-CoA hydratase / 3-hydroxybutyryl-CoA epimerase: G5C33_10560; 3-hydroxyacyl-CoA dehydrogenase: G5C33_12625, G5C33_15565.
24) 3-Oxohexanoyl-CoA <=> Butanoyl-CoA + Acetyl-CoA. Acetyl-CoA + Butanoyl-CoA <=> CoA + 3-Oxohexanoyl-CoA (R01177, EC 2.3.1.16, 2.3.1.9). Catalysed by acetyl-CoA C-acetyltransferase: G5C33_05180, G5C33_10380, G5C33_10565, G5C33_13615, G5C33_13830, G5C33_15525, G5C33_17065.
25) Butanoyl-CoA <=> Crotonoyl-CoA. Butanoyl-CoA + FAD <=> FADH2 + Crotonoyl-CoA (R01175, EC 1.3.8.7, 1.3.99.-). Catalysed by acyl-CoA dehydrogenase: G5C33_12665, G5C33_14115, G5C33_15540, G5C33_15560; acyl-CoA dehydrogenase: G5C33_10570.
26) Crotonoyl-CoA <=> (S)-3-Hydroxybutanoyl-CoA. (S)-3-Hydroxybutanoyl-CoA <=> Crotonoyl-CoA + H2O (R03026, EC 4.2.1.150, 4.2.1.17). Catalysed by enoyl-CoA hydratase: G5C33_16980; short-chain-enoyl-CoA hydratase: G5C33_13725; 3-hydroxyacyl-CoA dehydrogenase / enoyl-CoA hydratase / 3-hydroxybutyryl-CoA epimerase: G5C33_10560.
27) (S)-3-Hydroxybutanoyl-CoA <=> Acetoacetyl-CoA. (S)-3-Hydroxybutanoyl-CoA + NAD+ <=> Acetoacetyl-CoA + NADH + H+ (R01975, EC 1.1.1.35). Catalysed by 3-hydroxyacyl-CoA dehydrogenase / enoyl-CoA hydratase / 3-hydroxybutyryl-CoA epimerase: G5C33_10560; 3-hydroxyacyl-CoA dehydrogenase: G5C33_12625, G5C33_15565.
28) Acetoacetyl-CoA <=> Acetyl-CoA. 2 Acetyl-CoA <=> CoA + Acetoacetyl-CoA (R00238, EC 2.3.1.16, 2.3.1.9). Catalysed by acetyl-CoA C-acetyltransferase: G5C33_05180, G5C33_10380, G5C33_10565, G5C33_13615, G5C33_13830, G5C33_15525, G5C33_17065.

[Citrate cycle (TCA cycle, Krebs cycle) (module M00009, complete in this genome)]
1) Acetyl-CoA + Oxaloacetate <=> Citrate. Citrate + CoA <=> Acetyl-CoA + H2O + Oxaloacetate (R00351, EC 2.3.3.1). Catalysed by citrate synthase: G5C33_12040.
2) Citrate <=> Isocitrate. Citrate <=> cis-Aconitate + H2O (R01325, EC 4.2.1.3). Catalysed by aconitate hydratase: acnA (G5C33_05495). Then: Isocitrate <=> cis-Aconitate + H2O (R01900, EC 4.2.1.3). Catalysed by aconitate hydratase: acnA. Alternatively: Citrate <=> Isocitrate (R01324, EC 4.2.1.3). Catalysed by aconitate hydratase: acnA.
3) Isocitrate <=> 2-Oxoglutarate. Isocitrate + NADP+ <=> Oxalosuccinate + NADPH + H+ (R01899, EC 1.1.1.42). Catalysed by isocitrate dehydrogenase: G5C33_09785. Then: Oxalosuccinate <=> 2-Oxoglutarate + CO2 (R00268, EC 1.1.1.42). Catalysed by isocitrate dehydrogenase: G5C33_09785. Alternatively: Isocitrate + NADP+ <=> 2-Oxoglutarate + CO2 + NADPH + H+ (R00267, EC 1.1.1.42). Catalysed by isocitrate dehydrogenase: G5C33_09785.
4) 2-Oxoglutarate + Enzyme N6-(lipoyl)lysine => [Dihydrolipoyllysine-residue succinyltransferase] S-succinyldihydrolipoyllysine. 2-Oxoglutarate + Thiamin diphosphate <=> 3-Carboxy-1-hydroxypropyl-ThPP + CO2 (R00621, EC 1.2.4.2). Catalysed by 2-oxoglutarate dehydrogenase E1 component: G5C33_17960. Then: 3-Carboxy-1-hydroxypropyl-ThPP + Enzyme N6-(lipoyl)lysine <=> [Dihydrolipoyllysine-residue succinyltransferase] S-succinyldihydrolipoyllysine + Thiamin diphosphate (R03316, EC 1.2.4.2). Catalysed by 2-oxoglutarate dehydrogenase E1 component: G5C33_17960. Alternatively: 2-Oxoglutarate + Enzyme N6-(lipoyl)lysine <=> [Dihydrolipoyllysine-residue succinyltransferase] S-succinyldihydrolipoyllysine + CO2 (R01700, EC 1.2.4.2). Catalysed by 2-oxoglutarate dehydrogenase E1 component: G5C33_17960.
5) [Dihydrolipoyllysine-residue succinyltransferase] S-succinyldihydrolipoyllysine => Succinyl-CoA + Enzyme N6-(dihydrolipoyl)lysine. Succinyl-CoA + Enzyme N6-(dihydrolipoyl)lysine <=> CoA + [Dihydrolipoyllysine-residue succinyltransferase] S-succinyldihydrolipoyllysine (R02570, EC 2.3.1.61). Catalysed by 2-oxoglutarate dehydrogenase E2 component (dihydrolipoamide succinyltransferase): odhB (G5C33_17955).
6) Enzyme N6-(dihydrolipoyl)lysine <=> Enzyme N6-(lipoyl)lysine. Enzyme N6-(dihydrolipoyl)lysine + NAD+ <=> Enzyme N6-(lipoyl)lysine + NADH + H+ (R07618, EC 1.8.1.4). Catalysed by dihydrolipoyl dehydrogenase: G5C33_10540, lpdA (G5C33_16835), lpdA (G5C33_17950).
  Alternative to steps 4-5: 2-Oxoglutarate <=> Succinyl-CoA. 2 Reduced ferredoxin + Succinyl-CoA + CO2 + 2 H+ <=> 2 Oxidized ferredoxin + 2-Oxoglutarate + CoA (R01197, EC 1.2.7.11, 1.2.7.3). Catalysed by 2-oxoglutarate/2-oxoacid ferredoxin oxidoreductase subunit alpha: G5C33_13060; 2-oxoglutarate/2-oxoacid ferredoxin oxidoreductase subunit beta: G5C33_13055.
7) Succinyl-CoA <=> Succinate. ATP + Succinate + CoA <=> ADP + Orthophosphate + Succinyl-CoA (R00405, EC 6.2.1.5). Catalysed by succinyl-CoA synthetase alpha subunit: sucD (G5C33_17965); succinyl-CoA synthetase beta subunit: sucC (G5C33_00950). Alternatively: Succinyl-CoA + Acetate <=> Acetyl-CoA + Succinate (R10343, EC 2.8.3.18). Catalysed by succinyl-CoA:acetate CoA-transferase: G5C33_08155.
8) Succinate <=> Fumarate. Quinone + Succinate <=> Hydroquinone + Fumarate (R02164, EC 1.3.5.1). Catalysed by succinate dehydrogenase flavoprotein subunit: G5C33_18005; succinate dehydrogenase iron-sulfur subunit: G5C33_17995; succinate dehydrogenase cytochrome b subunit: sdhC (G5C33_18015); succinate dehydrogenase membrane anchor subunit: sdhD (G5C33_18010).
9) Fumarate <=> (S)-Malate. (S)-Malate <=> Fumarate + H2O (R01082, EC 4.2.1.2). Catalysed by fumarate hydratase, class II: fumC (G5C33_16100).
10) (S)-Malate <=> Oxaloacetate. (S)-Malate + NAD+ <=> Oxaloacetate + NADH + H+ (R00342, EC 1.1.1.37). Catalysed by malate dehydrogenase: mdh (G5C33_17975).

[Tetrahydrofolate biosynthesis, GTP => THF (module M00126, complete in this genome)]
1) GTP <=> Formamidopyrimidine nucleoside triphosphate. GTP + H2O <=> Formamidopyrimidine nucleoside triphosphate (R00428, EC 3.5.4.16). Catalysed by GTP cyclohydrolase IA: folE (G5C33_15215).
2) Formamidopyrimidine nucleoside triphosphate <=> 2,5-Diaminopyrimidine nucleoside triphosphate. Formamidopyrimidine nucleoside triphosphate + H2O <=> 2,5-Diaminopyrimidine nucleoside triphosphate + Formate (R05046, EC 3.5.4.16). Catalysed by GTP cyclohydrolase IA: folE.
3) 2,5-Diaminopyrimidine nucleoside triphosphate <=> 2,5-Diamino-6-(5'-triphosphoryl-3',4'-trihydroxy-2'-oxopentyl)-amino-4-oxopyrimidine (R05048, EC 3.5.4.16). Catalysed by GTP cyclohydrolase IA: folE.
4) 2,5-Diamino-6-(5'-triphosphoryl-3',4'-trihydroxy-2'-oxopentyl)-amino-4-oxopyrimidine <=> 7,8-Dihydroneopterin 3'-triphosphate. 7,8-Dihydroneopterin 3'-triphosphate + H2O <=> 2,5-Diamino-6-(5'-triphosphoryl-3',4'-trihydroxy-2'-oxopentyl)-amino-4-oxopyrimidine (R04639, EC 3.5.4.16). Catalysed by GTP cyclohydrolase IA: folE.
5) 7,8-Dihydroneopterin 3'-triphosphate <=> Dihydroneopterin phosphate. Reaction R04638. No gene is listed for this step.
6) Dihydroneopterin phosphate <=> 7,8-Dihydroneopterin. Reaction R04621. No gene is listed for this step.
  Alternative to steps 5-6: 7,8-Dihydroneopterin 3'-triphosphate <=> 7,8-Dihydroneopterin. 7,8-Dihydroneopterin 3'-triphosphate + 3 H2O <=> 7,8-Dihydroneopterin + 3 Orthophosphate (R04620, EC 3.1.3.1). Catalysed by alkaline phosphatase D: G5C33_00005.
7) 7,8-Dihydroneopterin <=> 6-(Hydroxymethyl)-7,8-dihydropterin. 7,8-Dihydroneopterin <=> Glycolaldehyde + 6-(Hydroxymethyl)-7,8-dihydropterin (R03504, EC 4.1.2.25). Catalysed by 7,8-dihydroneopterin aldolase/epimerase/oxygenase: G5C33_08990, G5C33_15225.
8) 6-(Hydroxymethyl)-7,8-dihydropterin <=> 6-Hydroxymethyl-7,8-dihydropterin diphosphate. ATP + 6-(Hydroxymethyl)-7,8-dihydropterin <=> AMP + 6-Hydroxymethyl-7,8-dihydropterin diphosphate (R03503, EC 2.7.6.3). Catalysed by 2-amino-4-hydroxy-6-hydroxymethyldihydropteridine diphosphokinase: folK (G5C33_17650).
9) From the product of step 7: 6-(Hydroxymethyl)-7,8-dihydropterin <=> Dihydropteroate. 6-(Hydroxymethyl)-7,8-dihydropterin + 4-Aminobenzoate <=> Dihydropteroate + H2O (R03066, EC 2.5.1.15). Catalysed by dihydropteroate synthase: folP (G5C33_18630).
10) From the product of step 8: 6-Hydroxymethyl-7,8-dihydropterin diphosphate <=> Dihydropteroate. 6-Hydroxymethyl-7,8-dihydropterin diphosphate + 4-Aminobenzoate <=> Diphosphate + Dihydropteroate (R03067, EC 2.5.1.15). Catalysed by dihydropteroate synthase: folP.
11) Dihydropteroate <=> Dihydrofolate. ATP + Dihydropteroate + L-Glutamate <=> ADP + Orthophosphate + Dihydrofolate (R02237, EC 6.3.2.12, 6.3.2.17). Catalysed by dihydrofolate synthase / folylpolyglutamate synthase: G5C33_11450.
12) Dihydrofolate <=> Tetrahydrofolate. Tetrahydrofolate + NAD+ <=> Dihydrofolate + NADH + H+ (R00936, EC 1.5.1.3). Catalysed by dihydrofolate reductase: G5C33_00465. Alternatively: Tetrahydrofolate + NADP+ <=> Dihydrofolate + NADPH + H+ (R00939, EC 1.5.1.3). Catalysed by dihydrofolate reductase: G5C33_00465.

[Valine/isoleucine biosynthesis, pyruvate => valine / 2-oxobutanoate => isoleucine (module M00019, complete in this genome)]
1) Pyruvate <=> (S)-2-Acetolactate. (S)-2-Acetolactate + CO2 <=> 2 Pyruvate (R00226, EC 2.2.1.6). Catalysed by acetolactate synthase I/II/III large subunit: G5C33_08260, G5C33_14305, G5C33_14525, ilvB (G5C33_15190), G5C33_16445; acetolactate synthase I/III small subunit: G5C33_05975, ilvN (G5C33_15195).
2) (S)-2-Acetolactate <=> 3-Hydroxy-3-methyl-2-oxobutanoic acid (R05071, EC 1.1.1.86). Catalysed by ketol-acid reductoisomerase: ilvC (G5C33_15200).
3) 3-Hydroxy-3-methyl-2-oxobutanoic acid => (R)-2,3-Dihydroxy-3-methylbutanoate. (R)-2,3-Dihydroxy-3-methylbutanoate + NADP+ <=> 3-Hydroxy-3-methyl-2-oxobutanoic acid + NADPH + H+ (R04440, EC 1.1.1.86). Catalysed by ketol-acid reductoisomerase: ilvC.
  Alternative to steps 2-3: (S)-2-Acetolactate => (R)-2,3-Dihydroxy-3-methylbutanoate. (R)-2,3-Dihydroxy-3-methylbutanoate + NADP+ <=> (S)-2-Acetolactate + NADPH + H+ (R04439, EC 1.1.1.86). Catalysed by ketol-acid reductoisomerase: ilvC.
4) (R)-2,3-Dihydroxy-3-methylbutanoate <=> 3-Methyl-2-oxobutanoic acid. (R)-2,3-Dihydroxy-3-methylbutanoate <=> 3-Methyl-2-oxobutanoic acid + H2O (R04441, EC 4.2.1.9). Catalysed by dihydroxy-acid dehydratase: ilvD (G5C33_11500).
5) 3-Methyl-2-oxobutanoic acid <=> L-Valine. L-Valine + 2-Oxoglutarate <=> 3-Methyl-2-oxobutanoic acid + L-Glutamate (R01214, EC 2.6.1.42). Catalysed by branched-chain amino acid aminotransferase: G5C33_07350, G5C33_16120.
6) New starting compound: 2-Oxobutanoate <=> (S)-2-Aceto-2-hydroxybutanoate. Pyruvate + 2-Oxobutanoate <=> (S)-2-Aceto-2-hydroxybutanoate + CO2 (R08648, EC 2.2.1.6). Catalysed by acetolactate synthase I/II/III large subunit: G5C33_08260, G5C33_14305, G5C33_14525, ilvB, G5C33_16445; acetolactate synthase I/III small subunit: G5C33_05975, ilvN.
7) (S)-2-Aceto-2-hydroxybutanoate <=> (R)-3-Hydroxy-3-methyl-2-oxopentanoate (R05069, EC 1.1.1.86). Catalysed by ketol-acid reductoisomerase: ilvC.
8) (R)-3-Hydroxy-3-methyl-2-oxopentanoate => (R)-2,3-Dihydroxy-3-methylpentanoate. (R)-2,3-Dihydroxy-3-methylpentanoate + NADP+ <=> (R)-3-Hydroxy-3-methyl-2-oxopentanoate + NADPH + H+ (R05068, EC 1.1.1.86). Catalysed by ketol-acid reductoisomerase: ilvC.
9) (R)-2,3-Dihydroxy-3-methylpentanoate <=> (S)-3-Methyl-2-oxopentanoic acid. (R)-2,3-Dihydroxy-3-methylpentanoate <=> (S)-3-Methyl-2-oxopentanoic acid + H2O (R05070, EC 4.2.1.9). Catalysed by dihydroxy-acid dehydratase: ilvD.
10) (S)-3-Methyl-2-oxopentanoic acid <=> L-Isoleucine. L-Isoleucine + 2-Oxoglutarate <=> (S)-3-Methyl-2-oxopentanoic acid + L-Glutamate (R02199, EC 2.6.1.42). Catalysed by branched-chain amino acid aminotransferase: G5C33_07350, G5C33_16120.

[De novo purine biosynthesis, PRPP + glutamine => IMP (module M00048, complete in this genome)]
1) 5-Phospho-alpha-D-ribose 1-diphosphate + L-Glutamine <=> 5-Phosphoribosylamine. 5-Phosphoribosylamine + Diphosphate + L-Glutamate <=> L-Glutamine + 5-Phospho-alpha-D-ribose 1-diphosphate + H2O (R01072, EC 2.4.2.14). Catalysed by amidophosphoribosyltransferase: G5C33_13035.
2) 5-Phosphoribosylamine <=> 5'-Phosphoribosylglycinamide. ATP + 5-Phosphoribosylamine + Glycine <=> ADP + Orthophosphate + 5'-Phosphoribosylglycinamide (R04144, EC 6.3.4.13). Catalysed by phosphoribosylamine---glycine ligase: purD (G5C33_17595).
3) 5'-Phosphoribosylglycinamide <=> 5'-Phosphoribosyl-N-formylglycinamide. 10-Formyltetrahydrofolate + 5'-Phosphoribosylglycinamide <=> Tetrahydrofolate + 5'-Phosphoribosyl-N-formylglycinamide (R04325, EC 2.1.2.2). Catalysed by phosphoribosylglycinamide formyltransferase 1: G5C33_11390.
4) 5'-Phosphoribosyl-N-formylglycinamide <=> 2-(Formamido)-N1-(5'-phosphoribosyl)acetamidine. ATP + 5'-Phosphoribosyl-N-formylglycinamide + L-Glutamine + H2O <=> ADP + Orthophosphate + 2-(Formamido)-N1-(5'-phosphoribosyl)acetamidine + L-Glutamate (R04463, EC 6.3.5.3). Catalysed by phosphoribosylformylglycinamidine synthase subunit PurS: purS (G5C33_08935); phosphoribosylformylglycinamidine synthase subunit PurQ / glutaminase: purQ (G5C33_08930); phosphoribosylformylglycinamidine synthase subunit PurL: purL (G5C33_16505).
5) 2-(Formamido)-N1-(5'-phosphoribosyl)acetamidine <=> Aminoimidazole ribotide. ATP + 2-(Formamido)-N1-(5'-phosphoribosyl)acetamidine <=> ADP + Orthophosphate + Aminoimidazole ribotide (R04208, EC 6.3.3.1). Catalysed by phosphoribosylformylglycinamidine cyclo-ligase: G5C33_11385.
6) Aminoimidazole ribotide <=> 5-Carboxyamino-1-(5-phospho-D-ribosyl)imidazole. ATP + Aminoimidazole ribotide + HCO3- <=> ADP + Orthophosphate + 5-Carboxyamino-1-(5-phospho-D-ribosyl)imidazole (R07404, EC 6.3.4.18). Catalysed by 5-(carboxyamino)imidazole ribonucleotide synthase: G5C33_17535.
7) 5-Carboxyamino-1-(5-phospho-D-ribosyl)imidazole <=> 1-(5-Phospho-D-ribosyl)-5-amino-4-imidazolecarboxylate (R07405, EC 5.4.99.18). Catalysed by 5-(carboxyamino)imidazole ribonucleotide mutase: purE (G5C33_17530).
